One subsystem of Mus musculus (SchroederLabWSU/ecMMU1868-TPS), a genome-scale metabolic model of Mus musculus: 6163 reactions and 291 genes (part 20 of 36).

2976. Transport of Sphingomyelin (D18:1/22:0)
   Sm (D18:1/22:0), Sphingomyelin [cytoplasm] -> Sm (D18:1/22:0), Sphingomyelin [extracellular]

2977. Transport of Sphingomyelin (D18:1/23:0), Active
   ATP [cytoplasm] + H2O [cytoplasm] + 0.672299 prot_A0A0G2JF49 [cytoplasm] + Sm (D18:1/23:0), Sphingomyelin [cytoplasm] -> ADP [cytoplasm] + H+ [cytoplasm] + Orthophosphate [cytoplasm] + Sm (D18:1/23:0), Sphingomyelin [extracellular]
   Genes: Abcb1b

2978. Transport of Sphingomyelin (D18:1/23:0), Active
   ATP [cytoplasm] + H2O [cytoplasm] + 2.1796 prot_Q3UDM1 [cytoplasm] + Sm (D18:1/23:0), Sphingomyelin [cytoplasm] -> ADP [cytoplasm] + H+ [cytoplasm] + Orthophosphate [cytoplasm] + Sm (D18:1/23:0), Sphingomyelin [extracellular]
   Genes: Abcc1

2979. Transport of Sphingomyelin (D18:1/23:0)
   Sm (D18:1/23:0), Sphingomyelin [cytoplasm] -> Sm (D18:1/23:0), Sphingomyelin [extracellular]

2980. Transport of Sphingomyelin (D18:0/24:0), Active Transport
   ATP [cytoplasm] + H2O [cytoplasm] + 0.672299 prot_A0A0G2JF49 [cytoplasm] + Sm (D18:0/24:0), Sphingomyelin [cytoplasm] -> ADP [cytoplasm] + H+ [cytoplasm] + Orthophosphate [cytoplasm] + Sm (D18:0/24:0), Sphingomyelin [extracellular]
   Genes: Abcb1b

2981. Transport of Sphingomyelin (D18:0/24:0), Active Transport
   ATP [cytoplasm] + H2O [cytoplasm] + 2.1796 prot_Q3UDM1 [cytoplasm] + Sm (D18:0/24:0), Sphingomyelin [cytoplasm] -> ADP [cytoplasm] + H+ [cytoplasm] + Orthophosphate [cytoplasm] + Sm (D18:0/24:0), Sphingomyelin [extracellular]
   Genes: Abcc1

2982. Transport of Sphingomyelin (D18:0/24:0)
   Sm (D18:0/24:0), Sphingomyelin [cytoplasm] -> Sm (D18:0/24:0), Sphingomyelin [extracellular]

2983. Transport of Sphingomyelin (D18:0/25:0), Active Transport
   ATP [cytoplasm] + H2O [cytoplasm] + 0.672299 prot_A0A0G2JF49 [cytoplasm] + Sm (D18:0/25:0), Sphingomyelin [cytoplasm] -> ADP [cytoplasm] + H+ [cytoplasm] + Orthophosphate [cytoplasm] + Sm (D18:0/25:0), Sphingomyelin [extracellular]
   Genes: Abcb1b

2984. Transport of Sphingomyelin (D18:0/25:0), Active Transport
   ATP [cytoplasm] + H2O [cytoplasm] + 2.1796 prot_Q3UDM1 [cytoplasm] + Sm (D18:0/25:0), Sphingomyelin [cytoplasm] -> ADP [cytoplasm] + H+ [cytoplasm] + Orthophosphate [cytoplasm] + Sm (D18:0/25:0), Sphingomyelin [extracellular]
   Genes: Abcc1

2985. Transport of Sphingomyelin (D18:0/25:0)
   Sm (D18:0/25:0), Sphingomyelin [cytoplasm] -> Sm (D18:0/25:0), Sphingomyelin [extracellular]

2986. Extracellular Transport of Sphingomyeline, Active Transport
   ATP [cytoplasm] + H2O [cytoplasm] + 0.672299 prot_A0A0G2JF49 [cytoplasm] + Sphingomyelin [cytoplasm] -> ADP [cytoplasm] + H+ [cytoplasm] + Orthophosphate [cytoplasm] + Sphingomyelin [extracellular]
   Genes: Abcb1b

2987. Endocytosis of Sphingomyelin
   ATP [lysosome] + H2O [lysosome] + Sphingomyelin [extracellular] -> ADP [lysosome] + H+ [lysosome] + Orthophosphate [lysosome] + Sphingomyelin [lysosome]

2988. Extracellular Transport of Sphingomyeline, Active Transport
   ATP [cytoplasm] + H2O [cytoplasm] + 2.1796 prot_Q3UDM1 [cytoplasm] + Sphingomyelin [cytoplasm] -> ADP [cytoplasm] + H+ [cytoplasm] + Orthophosphate [cytoplasm] + Sphingomyelin [extracellular]
   Genes: Abcc1

2989. Transport of Sphingomyeline
   Sphingomyelin [cytoplasm] -> Sphingomyelin [extracellular]

2990. Vesicle Transport of Sphingomyelin from Golgi to Extracellular
   Sphingomyelin [Golgi] -> Sphingomyelin [extracellular]

2991. Transport of Squalene, Extracellular Space, within Chylomicron
   Squalene [cytoplasm] -> Squalene [extracellular]

2992. Stn Antigen (Mucin O-Glycan) Export
   Sialyl-Tn Antigen [Golgi] -> Sialyl-Tn Antigen [extracellular]

2993. HMR 7184 (reversible)
   Sialyl-Tn Antigen [extracellular] -> Sialyl-Tn Antigen [cytoplasm]

2994. HMR 7184
   Sialyl-Tn Antigen [cytoplasm] -> Sialyl-Tn Antigen [extracellular]

2995. Transport of Suberyl-Glycine
   Suberyl-Glycine [cytoplasm] -> Suberyl-Glycine [extracellular]

2996. Transport of Succinylacetone
   Succinylacetone [cytoplasm] -> Succinylacetone [extracellular]

2997. D-tagatose uptake via diffusion
   D-Tagatose [extracellular] -> D-Tagatose [cytoplasm]

2998. Thiocyanate transport via diffusion (cytosol to extracellular)
   Thiocyanate [cytoplasm] -> Thiocyanate [extracellular]

2999. Transport of 7Z, 10Z-Hexadecadienoic Acid into Extracellular Space
   ATP [cytoplasm] + H2O [cytoplasm] + 7Z,10Z-Hexadecadienoic Acid [cytoplasm] -> ADP [cytoplasm] + H+ [cytoplasm] + Orthophosphate [cytoplasm] + 7Z,10Z-Hexadecadienoic Acid [extracellular]

3000. Thiamine Triphosphate Transport in via Anion Antiport
   3 H2O [extracellular] + 0.22315 prot_P41438 [cytoplasm] + Thiamine-Triphosphate [cytoplasm] -> 3 H2O [cytoplasm] + Thiamine-Triphosphate [extracellular]
   Genes: Slc19a1

3001. Transport of L-Threonate by Active Transport
   ATP [cytoplasm] + H2O [cytoplasm] + L-Threonate [cytoplasm] -> ADP [cytoplasm] + H+ [cytoplasm] + Orthophosphate [cytoplasm] + L-Threonate [extracellular]

3002. Transport of Tiglylglycine, Extracellular
   Tiglyl Glycine [cytoplasm] -> Tiglyl Glycine [extracellular]

3003. Triiodothyronine sulfate transport (diffusion)
   Triiodothyronine Sulfate [cytoplasm] -> Triiodothyronine Sulfate [extracellular]

3004. Glucuronidated compound transport
   ATP [cytoplasm] + H2O [cytoplasm] + 2.1796 prot_Q3UDM1 [cytoplasm] + Testosterone 3-Glucosiduronic Acid [cytoplasm] -> ADP [cytoplasm] + H+ [cytoplasm] + Orthophosphate [cytoplasm] + Testosterone 3-Glucosiduronic Acid [extracellular]
   Genes: Abcc1

3005. Transport of Thromboxane B2
   ATP [cytoplasm] + H2O [cytoplasm] + Thromboxane B2 [cytoplasm] -> ADP [cytoplasm] + H+ [cytoplasm] + Orthophosphate [cytoplasm] + Thromboxane B2 [extracellular]

3006. Tyramine O-sulfate transport (diffusion)
   Tyramine O-Sulfate [cytoplasm] -> Tyramine O-Sulfate [extracellular]

3007. Secretion of Vanil-Lactate
   Vanil-Lactate [cytoplasm] -> Vanil-Lactate [extracellular]

3008. Vitamin D3 release
   Calciol [cytoplasm] -> Calciol [extracellular]

3009. Transport of (24S)-24-Hydroxycholesterol, Extracellular Space, within Lipoproteins
   (24S)-24-Hydroxycholesterol [cytoplasm] -> (24S)-24-Hydroxycholesterol [extracellular]

3010. Transport of 25-Hydroxycholesterol, Extracellular Space, within Lipoproteins
   25-Hydroxycholesterol [cytoplasm] -> 25-Hydroxycholesterol [extracellular]

3011. Transport of 26-Hydroxycholesterol, Extracellular Space, within Lipoproteins
   27-Hydroxycholesterol [cytoplasm] -> 27-Hydroxycholesterol [extracellular]

3012. Transport of 7Alpha, 12Alpha-Dihydroxycholest-4-En-3-One, Active Transport
   ATP [cytoplasm] + H2O [cytoplasm] + 781.759 prot_Q9JL39 [cytoplasm] + 7Alpha,12Alpha-Dihydroxycholest-4-En-3-One [cytoplasm] -> ADP [cytoplasm] + H+ [cytoplasm] + Orthophosphate [cytoplasm] + 7Alpha,12Alpha-Dihydroxycholest-4-En-3-One [extracellular]
   Genes: Abcb11

3013. Transport of 7Alpha, 12Alpha-Dihydroxycholest-4-En-3-One, Active Transport
   ATP [cytoplasm] + H2O [cytoplasm] + 4.05595 prot_Q9CVX4 [cytoplasm] + 7Alpha,12Alpha-Dihydroxycholest-4-En-3-One [cytoplasm] -> ADP [cytoplasm] + H+ [cytoplasm] + Orthophosphate [cytoplasm] + 7Alpha,12Alpha-Dihydroxycholest-4-En-3-One [extracellular]
   Genes: Abcc3

3014. Gamma-Tocopherol (Vit. E) transport
   (+)-Gama-Tocopherol [extracellular] -> (+)-Gama-Tocopherol [cytoplasm]

3015. ATP-binding Cassette (ABC) TCDB:3.A.1.208.9
   ATP [endoplasmic_reticulum] + Bis(Beta-Glucosyluronate)Bilirubin [endoplasmic_reticulum] + H2O [endoplasmic_reticulum] + 0.161367 prot_Q9CVX4 [cytoplasm] -> ADP [endoplasmic_reticulum] + Bis(Beta-Glucosyluronate)Bilirubin [extracellular] + H+ [endoplasmic_reticulum] + Orthophosphate [endoplasmic_reticulum]
   Genes: Abcc3

3016. Facilitated diffusion
   FAD [extracellular] -> FAD [cytoplasm]

3017. Facilitated diffusion (reversible)
   FAD [cytoplasm] -> FAD [extracellular]

3018. ATP-binding Cassette (ABC) TCDB:3.A.1.204.5
   ATP [endoplasmic_reticulum] + Cholesterol [endoplasmic_reticulum] + H2O [endoplasmic_reticulum] + 0.313096 prot_E9Q0P2 [cytoplasm] + 0.272114 prot_E9QA91 [cytoplasm] -> ADP [endoplasmic_reticulum] + Cholesterol [extracellular] + H+ [endoplasmic_reticulum] + Orthophosphate [endoplasmic_reticulum]
   Genes: Abcg5 and Abcg8

3019. CHOLESTTDe vesicular transport (reversible)
   Cholesterol [extracellular] -> Cholesterol [cytoplasm]

3020. CHOLESTTDe vesicular transport
   Cholesterol [cytoplasm] -> Cholesterol [extracellular]

3021. Cholesterol efflux (ATP depedent)
   ATP [cytoplasm] + Cholesterol [cytoplasm] + H2O [cytoplasm] + 136.45 prot_Q8BPY1 [cytoplasm] -> ADP [cytoplasm] + Cholesterol [extracellular] + H+ [cytoplasm] + Orthophosphate [cytoplasm]
   Genes: Abca1

3022. Cholesterol efflux (ATP depedent)
   ATP [cytoplasm] + Cholesterol [cytoplasm] + H2O [cytoplasm] + 0.313096 prot_E9Q0P2 [cytoplasm] + 0.272114 prot_E9QA91 [cytoplasm] -> ADP [cytoplasm] + Cholesterol [extracellular] + H+ [cytoplasm] + Orthophosphate [cytoplasm]
   Genes: Abcg5 and Abcg8

3023. Vesicular transport
   ATP [peroxisome] + H2O [peroxisome] + Taurocholic acid [peroxisome] -> ADP [peroxisome] + H+ [peroxisome] + Orthophosphate [peroxisome] + Taurocholic acid [extracellular]

3024. Bile Acid Transport by ABCa8
   ATP [cytoplasm] + H2O [cytoplasm] + 36.4788 prot_Q8K440 [cytoplasm] + Taurocholic acid [extracellular] -> ADP [cytoplasm] + H+ [cytoplasm] + Orthophosphate [cytoplasm] + Taurocholic acid [cytoplasm]
   Genes: Abca8b

3025. ABC bile acid transporter
   ATP [cytoplasm] + H2O [cytoplasm] + 0.91574 prot_Q9CVX4 [cytoplasm] + Taurocholic acid [cytoplasm] -> ADP [cytoplasm] + H+ [cytoplasm] + Orthophosphate [cytoplasm] + Taurocholic acid [extracellular]
   Genes: Abcc3

3026. Taurocholate transport via sodium cotransport
   2 Sodium [extracellular] + 328.493 prot_A0A8V5KH54 [cytoplasm] + Taurocholic acid [extracellular] -> 2 Sodium [cytoplasm] + Taurocholic acid [cytoplasm]
   Genes: Slc10a1

3027. ABC bile acid transporter
   ATP [cytoplasm] + H2O [cytoplasm] + 254.921 prot_Q9JL39 [cytoplasm] + Taurocholic acid [cytoplasm] -> ADP [cytoplasm] + H+ [cytoplasm] + Orthophosphate [cytoplasm] + Taurocholic acid [extracellular]
   Genes: Abcb11

3028. Taurocholate transport via sodium cotransport
   2 Sodium [extracellular] + 2.04068 prot_P70172 [cytoplasm] + Taurocholic acid [extracellular] -> 2 Sodium [cytoplasm] + Taurocholic acid [cytoplasm]
   Genes: Slc10a2

3029. Bile acid intracellular transport (reversible)
   Taurocholic acid [cytoplasm] -> Taurocholic acid [extracellular]

3030. Bile acid intracellular transport
   Taurocholic acid [extracellular] -> Taurocholic acid [cytoplasm]

3031. Na (+)Bile Acid Symporter Active Transport
   Sodium [extracellular] + 328.493 prot_A0A8V5KH54 [cytoplasm] + Taurocholic acid [extracellular] -> Sodium [cytoplasm] + Taurocholic acid [cytoplasm]
   Genes: Slc10a1

3032. Vesicular transport
   ATP [peroxisome] + H2O [peroxisome] + Taurochenodeoxycholate [peroxisome] -> ADP [peroxisome] + H+ [peroxisome] + Orthophosphate [peroxisome] + Taurochenodeoxycholate [extracellular]

3033. ATP Exporter (ATP-E) TCDB:9.A.6.1.1
   ATP [cytoplasm] -> ATP [extracellular]

3034. ATP Exporter (ATP-E) TCDB:9.A.6.1.1 (reversible)
   ATP [extracellular] -> ATP [cytoplasm]

3035. Glycoside-Pentoside-Hexuronide (GPH):Cation Symporter TCDB:2.A.28.1.1
   Tauroursodeoxycholate [extracellular] + 2 Sodium [extracellular] + 914.203 prot_A0A8V5KH54 [cytoplasm] -> Tauroursodeoxycholate [cytoplasm] + 2 Sodium [cytoplasm]
   Genes: Slc10a1

3036. Glycoside-Pentoside-Hexuronide (GPH):Cation Symporter TCDB:2.A.28.1.1
   Glycoursodeoxycholate [extracellular] + 2 Sodium [extracellular] + 781.496 prot_A0A8V5KH54 [cytoplasm] -> Glycoursodeoxycholate [cytoplasm] + 2 Sodium [cytoplasm]
   Genes: Slc10a1

3037. ATP-binding Cassette (ABC) TCDB:3.A.1.211.1
   ATP [cytoplasm] + Decanoate (N-C10:0) [cytoplasm] + H2O [cytoplasm] + 4.99827 prot_Q8BPY1 [cytoplasm] -> ADP [cytoplasm] + Decanoate (N-C10:0) [extracellular] + H+ [cytoplasm] + Orthophosphate [cytoplasm]
   Genes: Abca1

3038. Major Facilitator(MFS) TCDB:2.A.1.14.6
   Sodium [extracellular] + Orthophosphate [extracellular] + 1.54616 prot_Q61983 [cytoplasm] -> Sodium [cytoplasm] + Orthophosphate [cytoplasm]
   Genes: Slc17a1

3039. Transport of 12-Hydroperoxyeicosa-5, 8, 10, 14-Tetraenoate, by FATP
   12-Hydroperoxyeicosa-5,8,10,14-tetraenoate [cytoplasm] + ATP [cytoplasm] + H2O [cytoplasm] -> 12-Hydroperoxyeicosa-5,8,10,14-tetraenoate [extracellular] + ADP [cytoplasm] + H+ [cytoplasm] + Orthophosphate [cytoplasm]

3040. Transport of 12-Hydroperoxyeicosa-5, 8, 10, 14-Tetraenoate, by Diffusion
   12-Hydroperoxyeicosa-5,8,10,14-tetraenoate [extracellular] -> 12-Hydroperoxyeicosa-5,8,10,14-tetraenoate [cytoplasm]

3041. Assumed Passive Diffusion into Extracellular Space
   (R)-Propane-1,2-Diol [cytoplasm] -> (R)-Propane-1,2-Diol [extracellular]

3042. Assumed Passive Diffusion into Extracellular Space (reversible)
   (R)-Propane-1,2-Diol [extracellular] -> (R)-Propane-1,2-Diol [cytoplasm]

3043. Facilitated Diffusion Through Uniport Octs Transporters into Extracellular Space
   Trimethylenediaminium [cytoplasm] + 24.7006 prot_A0A3B2WB35 [cytoplasm] -> Trimethylenediaminium [extracellular]
   Genes: Slc22a1

3044. Facilitated Diffusion Through Uniport Octs Transporters into Extracellular Space (reversible)
   Trimethylenediaminium [extracellular] + 24.7006 prot_A0A3B2WB35 [cytoplasm] -> Trimethylenediaminium [cytoplasm]
   Genes: Slc22a1

3045. Facilitated Diffusion Through Uniport Octs Transporters into Extracellular Space
   Trimethylenediaminium [cytoplasm] + 11.0289 prot_O70577 [cytoplasm] -> Trimethylenediaminium [extracellular]
   Genes: Slc22a2

3046. Facilitated Diffusion Through Uniport Octs Transporters into Extracellular Space (reversible)
   Trimethylenediaminium [extracellular] + 11.0289 prot_O70577 [cytoplasm] -> Trimethylenediaminium [cytoplasm]
   Genes: Slc22a2

3047. Facilitated Diffusion Through Uniport Octs Transporters into Extracellular Space
   Trimethylenediaminium [cytoplasm] + 21.3157 prot_A0A3B2W7B3 [cytoplasm] -> Trimethylenediaminium [extracellular]
   Genes: Slc22a3

3048. Facilitated Diffusion Through Uniport Octs Transporters into Extracellular Space (reversible)
   Trimethylenediaminium [extracellular] + 21.3157 prot_A0A3B2W7B3 [cytoplasm] -> Trimethylenediaminium [cytoplasm]
   Genes: Slc22a3

3049. Transport of 13-Cis-Retinoate
   13-Cis-Retinoate [cytoplasm] -> 13-Cis-Retinoate [extracellular]

3050. Transport of 13-Cis-Retinoate (reversible)
   13-Cis-Retinoate [extracellular] -> 13-Cis-Retinoate [cytoplasm]

3051. Transport of 15(S)-HPETE, Active Transport
   15S-Hydroperoxyeicosatetraenoate [cytoplasm] + ATP [cytoplasm] + H2O [cytoplasm] -> 15S-Hydroperoxyeicosatetraenoate [extracellular] + ADP [cytoplasm] + H+ [cytoplasm] + Orthophosphate [cytoplasm]

3052. Transport of 15(S)-HPETE, Diffusion
   15S-Hydroperoxyeicosatetraenoate [extracellular] -> 15S-Hydroperoxyeicosatetraenoate [cytoplasm]

3053. 1A25HVITD2t
   1-Alpha,25-Dihydroxyvitamin D2 [cytoplasm] -> 1-Alpha,25-Dihydroxyvitamin D2 [extracellular]

3054. 1A25HVITD2t (reversible)
   1-Alpha,25-Dihydroxyvitamin D2 [extracellular] -> 1-Alpha,25-Dihydroxyvitamin D2 [cytoplasm]

3055. Transport of 1-Methylnicotinamide
   1-Methylnicotinamide [extracellular] -> 1-Methylnicotinamide [cytoplasm]

3056. Transport of 1-Methylnicotinamide (reversible)
   1-Methylnicotinamide [cytoplasm] -> 1-Methylnicotinamide [extracellular]

3057. N1-Methylnicotinamide transport
   1-Methylnicotinamide [cytoplasm] + ATP [cytoplasm] + H2O [cytoplasm] -> 1-Methylnicotinamide [extracellular] + ADP [cytoplasm] + H+ [cytoplasm] + Orthophosphate [cytoplasm]

3058. Transport of 21-Hydroxypregnenolone, Active Transport
   21-Hydroxypregnenolone [cytoplasm] + ATP [cytoplasm] + H2O [cytoplasm] -> 21-Hydroxypregnenolone [extracellular] + ADP [cytoplasm] + H+ [cytoplasm] + Orthophosphate [cytoplasm]

3059. Transport of 21-Hydroxypregnenolone, Diffusion (reversible)
   21-Hydroxypregnenolone [extracellular] -> 21-Hydroxypregnenolone [cytoplasm]

3060. Transport of 21-Hydroxypregnenolone, Diffusion
   21-Hydroxypregnenolone [cytoplasm] -> 21-Hydroxypregnenolone [extracellular]

3061. Xenobiotic transport
   2-Hydroxy-4-Nitrophenolate [extracellular] -> 2-Hydroxy-4-Nitrophenolate [cytoplasm]

3062. Xenobiotic transport (reversible)
   2-Hydroxy-4-Nitrophenolate [cytoplasm] -> 2-Hydroxy-4-Nitrophenolate [extracellular]

3063. Transport of 2-Hydroxy-3-Methyl-Valerate
   2-Hydroxy-3-Methyl-Valerate [cytoplasm] -> 2-Hydroxy-3-Methyl-Valerate [extracellular]

3064. Transport of 2-Hydroxy-3-Methyl-Valerate (reversible)
   2-Hydroxy-3-Methyl-Valerate [extracellular] -> 2-Hydroxy-3-Methyl-Valerate [cytoplasm]

3065. Transport of 2-Hydroxy-Isovalerate
   2-Hydroxy-Isovalerate [cytoplasm] -> 2-Hydroxy-Isovalerate [extracellular]

3066. Transport of 2-Hydroxy-Isovalerate (reversible)
   2-Hydroxy-Isovalerate [extracellular] -> 2-Hydroxy-Isovalerate [cytoplasm]

3067. 2-Hydroxyphenylacetate Proton Symport, Cytosol
   2-Hydroxyphenylacetate [cytoplasm] + H+ [cytoplasm] + 1.71215 prot_P53986 [cytoplasm] -> 2-Hydroxyphenylacetate [extracellular] + H+ [extracellular]
   Genes: Slc16a1

3068. 2-Hydroxyphenylacetate Proton Symport, Cytosol (reversible)
   2-Hydroxyphenylacetate [extracellular] + H+ [extracellular] + 1.71215 prot_P53986 [cytoplasm] -> 2-Hydroxyphenylacetate [cytoplasm] + H+ [cytoplasm]
   Genes: Slc16a1

3069. 2-methylcitrate transport via diffusion
   2-Methylcitrate [cytoplasm] -> 2-Methylcitrate [extracellular]

3070. 2-methylcitrate transport via diffusion (reversible)
   2-Methylcitrate [extracellular] -> 2-Methylcitrate [cytoplasm]

3071. Transport by Monocarboxylate Transporter-2 into Extracellular Space
   2-Oxobutanoate [extracellular] + H+ [extracellular] + 13.3701 prot_O70451 [cytoplasm] -> 2-Oxobutanoate [cytoplasm] + H+ [cytoplasm]
   Genes: Slc16a7

3072. Transport by Monocarboxylate Transporter-2 into Extracellular Space (reversible)
   2-Oxobutanoate [cytoplasm] + H+ [cytoplasm] + 13.3701 prot_O70451 [cytoplasm] -> 2-Oxobutanoate [extracellular] + H+ [extracellular]
   Genes: Slc16a7

3073. Transport of 2-Phospho-D-Glycerate
   2-Phospho-D-Glycerate [extracellular] -> 2-Phospho-D-Glycerate [cytoplasm]

3074. Transport of 2-Phospho-D-Glycerate (reversible)
   2-Phospho-D-Glycerate [cytoplasm] -> 2-Phospho-D-Glycerate [extracellular]

3075. 3, 4-Dihydroxymandelate Transport, Cytosol
   3,4-Dihydroxymandelate [cytoplasm] + 5.53798 prot_O88909 [cytoplasm] -> 3,4-Dihydroxymandelate [extracellular]
   Genes: Slc22a8

3076. 3, 4-Dihydroxymandelate Transport, Cytosol (reversible)
   3,4-Dihydroxymandelate [extracellular] + 5.53798 prot_O88909 [cytoplasm] -> 3,4-Dihydroxymandelate [cytoplasm]
   Genes: Slc22a8

3077. 3, 4-Dihydroxymandelate Transport, Cytosol
   3,4-Dihydroxymandelate [cytoplasm] + 41.7697 prot_Q8VC69 [cytoplasm] -> 3,4-Dihydroxymandelate [extracellular]
   Genes: Slc22a6

3078. 3, 4-Dihydroxymandelate Transport, Cytosol (reversible)
   3,4-Dihydroxymandelate [extracellular] + 41.7697 prot_Q8VC69 [cytoplasm] -> 3,4-Dihydroxymandelate [cytoplasm]
   Genes: Slc22a6

3079. 3,4-Dihydroxyphenylethyleneglycol transport (diffusion)
   3,4-Dihydroxyphenylethyleneglycol [cytoplasm] -> 3,4-Dihydroxyphenylethyleneglycol [extracellular]

3080. 3,4-Dihydroxyphenylethyleneglycol transport (diffusion) (reversible)
   3,4-Dihydroxyphenylethyleneglycol [extracellular] -> 3,4-Dihydroxyphenylethyleneglycol [cytoplasm]

3081. Transport of 3, 4-Dihydroxyphenylethanol via Passive Diffusion
   3,4-Dihydroxyphenylethanol [extracellular] -> 3,4-Dihydroxyphenylethanol [cytoplasm]

3082. Transport of 3, 4-Dihydroxyphenylethanol via Passive Diffusion (reversible)
   3,4-Dihydroxyphenylethanol [cytoplasm] -> 3,4-Dihydroxyphenylethanol [extracellular]

3083. (3, 4-Dihydroxyphenyl)Acetate (Dopac) Transport, Cytosol
   (3,4-Dihydroxyphenyl)Acetate [cytoplasm] + 1.37282 prot_O88909 [cytoplasm] -> (3,4-Dihydroxyphenyl)Acetate [extracellular]
   Genes: Slc22a8

3084. (3, 4-Dihydroxyphenyl)Acetate (Dopac) Transport, Cytosol (reversible)
   (3,4-Dihydroxyphenyl)Acetate [extracellular] + 1.37282 prot_O88909 [cytoplasm] -> (3,4-Dihydroxyphenyl)Acetate [cytoplasm]
   Genes: Slc22a8

3085. (3, 4-Dihydroxyphenyl)Acetate (Dopac) Transport, Cytosol
   (3,4-Dihydroxyphenyl)Acetate [cytoplasm] + 3.98077 prot_Q8VC69 [cytoplasm] -> (3,4-Dihydroxyphenyl)Acetate [extracellular]
   Genes: Slc22a6

3086. (3, 4-Dihydroxyphenyl)Acetate (Dopac) Transport, Cytosol (reversible)
   (3,4-Dihydroxyphenyl)Acetate [extracellular] + 3.98077 prot_Q8VC69 [cytoplasm] -> (3,4-Dihydroxyphenyl)Acetate [cytoplasm]
   Genes: Slc22a6

3087. Transport of 3- (4-Hydroxyphenyl)Lactate
   3-(4-Hydroxyphenyl)Lactate [cytoplasm] + H+ [cytoplasm] -> 3-(4-Hydroxyphenyl)Lactate [extracellular] + H+ [extracellular]

3088. Transport of 3- (4-Hydroxyphenyl)Lactate (reversible)
   3-(4-Hydroxyphenyl)Lactate [extracellular] + H+ [extracellular] -> 3-(4-Hydroxyphenyl)Lactate [cytoplasm] + H+ [cytoplasm]

3089. Transport of 3-(4-hydroxyphenyl)pyruvate
   3-(4-Hydroxyphenyl)Pyruvate [extracellular] -> 3-(4-Hydroxyphenyl)Pyruvate [cytoplasm]

3090. Transport of 3-(4-hydroxyphenyl)pyruvate (reversible)
   3-(4-Hydroxyphenyl)Pyruvate [cytoplasm] -> 3-(4-Hydroxyphenyl)Pyruvate [extracellular]

3091. Transport of 3, 5-Diiodo-L-Tyrosine
   3,5-Diiodo-L-Tyrosine [cytoplasm] + Sodium [extracellular] -> 3,5-Diiodo-L-Tyrosine [extracellular] + Sodium [cytoplasm]

3092. Transport of 3, 5-Diiodo-L-Tyrosine (reversible)
   3,5-Diiodo-L-Tyrosine [extracellular] + Sodium [cytoplasm] -> 3,5-Diiodo-L-Tyrosine [cytoplasm] + Sodium [extracellular]

3093. 3-Amino-Isobutyrate Transport, Sodium Symport
   (S)-3-Aminoisobutyric Acid [extracellular] + 2 Sodium [extracellular] -> (S)-3-Aminoisobutyric Acid [cytoplasm] + 2 Sodium [cytoplasm]

3094. 3-Amino-Isobutyrate Transport, Sodium Symport (reversible)
   (S)-3-Aminoisobutyric Acid [cytoplasm] + 2 Sodium [cytoplasm] -> (S)-3-Aminoisobutyric Acid [extracellular] + 2 Sodium [extracellular]

3095. 3-Amino-Isobutyrate Transport, Proton Symport
   (S)-3-Aminoisobutyric Acid [extracellular] + H+ [extracellular] -> (S)-3-Aminoisobutyric Acid [cytoplasm] + H+ [cytoplasm]

3096. 3-amino-isobutyrate transport
   (S)-3-Aminoisobutyric Acid [cytoplasm] -> (S)-3-Aminoisobutyric Acid [extracellular]

3097. 3-Amino-Isobutyrate Transport, Proton Symport (reversible)
   (S)-3-Aminoisobutyric Acid [cytoplasm] + H+ [cytoplasm] -> (S)-3-Aminoisobutyric Acid [extracellular] + H+ [extracellular]

3098. Transport of 3-Hydroxyanthranilate
   3-Hydroxyanthranilate [extracellular] -> 3-Hydroxyanthranilate [cytoplasm]

3099. Transport of 3-Hydroxyanthranilate (reversible)
   3-Hydroxyanthranilate [cytoplasm] -> 3-Hydroxyanthranilate [extracellular]

3100. Transport of 3-Hydroxy-2-Methylpropanoate, Diffusion
   3-Hydroxy-2-Methylpropanoate [cytoplasm] -> 3-Hydroxy-2-Methylpropanoate [extracellular]

3101. Transport of 3-Hydroxy-2-Methylpropanoate, Diffusion (reversible)
   3-Hydroxy-2-Methylpropanoate [extracellular] -> 3-Hydroxy-2-Methylpropanoate [cytoplasm]

3102. Transport of 3- (3-Hydroxy-Phenyl)Propionate Hydroxy Derivative Glucuronide into Urine
   3-(3-Hydroxy-Phenyl)Propionate Hydroxy Derivative Glucuronide [cytoplasm] -> 3-(3-Hydroxy-Phenyl)Propionate Hydroxy Derivative Glucuronide [extracellular]

3103. Transport of 3- (3-Hydroxy-Phenyl)Propionate Hydroxy Derivative Glucuronide into Urine (reversible)
   3-(3-Hydroxy-Phenyl)Propionate Hydroxy Derivative Glucuronide [extracellular] -> 3-(3-Hydroxy-Phenyl)Propionate Hydroxy Derivative Glucuronide [cytoplasm]

3104. Transpot of 3-Hydroxypropionate
   3-Hydroxypropionate [cytoplasm] -> 3-Hydroxypropionate [extracellular]

3105. Transpot of 3-Hydroxypropionate (reversible)
   3-Hydroxypropionate [extracellular] -> 3-Hydroxypropionate [cytoplasm]

3106. Transport of 3-Iodo-L-Tyrosine
   3-Iodo-L-Tyrosine [cytoplasm] + Sodium [extracellular] -> 3-Iodo-L-Tyrosine [extracellular] + Sodium [cytoplasm]

3107. Transport of 3-Iodo-L-Tyrosine (reversible)
   3-Iodo-L-Tyrosine [extracellular] + Sodium [cytoplasm] -> 3-Iodo-L-Tyrosine [cytoplasm] + Sodium [extracellular]

3108. 3MLDA extracellular transport via diffusion
   3-Methylimidazoleacetic Acid [cytoplasm] -> 3-Methylimidazoleacetic Acid [extracellular]

3109. 3MLDA extracellular transport via diffusion (reversible)
   3-Methylimidazoleacetic Acid [extracellular] -> 3-Methylimidazoleacetic Acid [cytoplasm]

3110. Transport of 3-methyl-2-oxobutanoate
   3-Methyl-2-Oxobutanoate [extracellular] -> 3-Methyl-2-Oxobutanoate [cytoplasm]

3111. Transport of 3-methyl-2-oxobutanoate (reversible)
   3-Methyl-2-Oxobutanoate [cytoplasm] -> 3-Methyl-2-Oxobutanoate [extracellular]

3112. 3mop reversible trasport
   3-Methyl-2-Oxopentanoate [extracellular] -> 3-Methyl-2-Oxopentanoate [cytoplasm]

3113. 3mop reversible trasport (reversible)
   3-Methyl-2-Oxopentanoate [cytoplasm] -> 3-Methyl-2-Oxopentanoate [extracellular]

3114. 3-Methoxytyramine secretion via secretory vesicle (ATP driven)
   3 3-Methoxytyramine [cytoplasm] + 2 ATP [cytoplasm] + 2 H2O [cytoplasm] -> 3 3-Methoxytyramine [extracellular] + 2 ADP [cytoplasm] + 2 H+ [cytoplasm] + 2 Orthophosphate [cytoplasm]

3115. Transport of 3-Methoxytyramine, Diffusion (reversible)
   3-Methoxytyramine [extracellular] -> 3-Methoxytyramine [cytoplasm]

3116. Transport of 3-Methoxytyramine, Diffusion
   3-Methoxytyramine [cytoplasm] -> 3-Methoxytyramine [extracellular]

3117. Transport of 3-Phospho-D-Glycerate
   3-Phospho-D-Glycerate [extracellular] -> 3-Phospho-D-Glycerate [cytoplasm]

3118. Transport of 3-Phospho-D-Glycerate (reversible)
   3-Phospho-D-Glycerate [cytoplasm] -> 3-Phospho-D-Glycerate [extracellular]

3119. Transport of 3-Ureidoisobutyrate, Diffusion
   3-Ureidoisobutyrate [cytoplasm] -> 3-Ureidoisobutyrate [extracellular]

3120. Transport of 3-Ureidoisobutyrate, Diffusion (reversible)
   3-Ureidoisobutyrate [extracellular] -> 3-Ureidoisobutyrate [cytoplasm]

3121. Diffusion of 4-Acetamidobutanoate
   4-Acetamidobutanoate [extracellular] -> 4-Acetamidobutanoate [cytoplasm]

3122. Diffusion of 4-Acetamidobutanoate (reversible)
   4-Acetamidobutanoate [cytoplasm] -> 4-Acetamidobutanoate [extracellular]

3123. Xenobiotic transport
   4-Hydroxy Debrisoquine [extracellular] -> 4-Hydroxy Debrisoquine [cytoplasm]

3124. Xenobiotic transport (reversible)
   4-Hydroxy Debrisoquine [cytoplasm] -> 4-Hydroxy Debrisoquine [extracellular]

3125. Transport of 4-methyl-2-oxopentanoate
   4-Methyl-2-Oxopentanoate [extracellular] -> 4-Methyl-2-Oxopentanoate [cytoplasm]

3126. Transport of 4-methyl-2-oxopentanoate (reversible)
   4-Methyl-2-Oxopentanoate [cytoplasm] -> 4-Methyl-2-Oxopentanoate [extracellular]

3127. 4-methylpentanal transport
   4-Methylpentanal [cytoplasm] -> 4-Methylpentanal [extracellular]

3128. 4-methylpentanal transport (reversible)
   4-Methylpentanal [extracellular] -> 4-Methylpentanal [cytoplasm]

3129. Xenobiotic transport
   4-Hydroxy Tolbutamide [extracellular] -> 4-Hydroxy Tolbutamide [cytoplasm]

3130. Xenobiotic transport (reversible)
   4-Hydroxy Tolbutamide [cytoplasm] -> 4-Hydroxy Tolbutamide [extracellular]

3131. Xenobiotic transport
   4-Nitrophenyl Sulfate [extracellular] -> 4-Nitrophenyl Sulfate [cytoplasm]

3132. Xenobiotic transport (reversible)
   4-Nitrophenyl Sulfate [cytoplasm] -> 4-Nitrophenyl Sulfate [extracellular]

3133. Xenobiotic transport
   4-Nitrophenolate [extracellular] -> 4-Nitrophenolate [cytoplasm]

3134. Xenobiotic transport (reversible)
   4-Nitrophenolate [cytoplasm] -> 4-Nitrophenolate [extracellular]

3135. Transport of 4- (Trimethylammonio)Butanoate, Sodium Symport
   4-(Trimethylammonio)Butanoate [cytoplasm] + Sodium [cytoplasm] -> 4-(Trimethylammonio)Butanoate [extracellular] + Sodium [extracellular]

3136. Transport of 4- (Trimethylammonio)Butanoate, Sodium Symport (reversible)
   4-(Trimethylammonio)Butanoate [extracellular] + Sodium [extracellular] -> 4-(Trimethylammonio)Butanoate [cytoplasm] + Sodium [cytoplasm]

3137. Transport of 4- (Trimethylammonio)Butanoate, Proton Symport
   4-(Trimethylammonio)Butanoate [cytoplasm] + H+ [cytoplasm] -> 4-(Trimethylammonio)Butanoate [extracellular] + H+ [extracellular]

3138. Transport of 4- (Trimethylammonio)Butanoate, Proton Symport (reversible)
   4-(Trimethylammonio)Butanoate [extracellular] + H+ [extracellular] -> 4-(Trimethylammonio)Butanoate [cytoplasm] + H+ [cytoplasm]

3139. Transport of 5, 6-Dihydrothymine, Sodium Symport
   5,6-Dihydrothymine [cytoplasm] + Sodium [cytoplasm] -> 5,6-Dihydrothymine [extracellular] + Sodium [extracellular]

3140. Transport of 5, 6-Dihydrothymine, Sodium Symport (reversible)
   5,6-Dihydrothymine [extracellular] + Sodium [extracellular] -> 5,6-Dihydrothymine [cytoplasm] + Sodium [cytoplasm]

3141. Transport of 5, 6-Dihydrothymine, Diffusion
   5,6-Dihydrothymine [cytoplasm] -> 5,6-Dihydrothymine [extracellular]

3142. Transport of 5, 6-Dihydrothymine, Diffusion (reversible)
   5,6-Dihydrothymine [extracellular] -> 5,6-Dihydrothymine [cytoplasm]

3143. Transport of 5, 6-Dihydrouracil, Sodium Symport
   5,6-Dihydrouracil [cytoplasm] + Sodium [cytoplasm] -> 5,6-Dihydrouracil [extracellular] + Sodium [extracellular]

3144. Transport of 5, 6-Dihydrouracil, Sodium Symport (reversible)
   5,6-Dihydrouracil [extracellular] + Sodium [extracellular] -> 5,6-Dihydrouracil [cytoplasm] + Sodium [cytoplasm]

3145. Transport of 5, 6-Dihydrouracil, Diffusion
   5,6-Dihydrouracil [cytoplasm] -> 5,6-Dihydrouracil [extracellular]

3146. Transport of 5, 6-Dihydrouracil, Diffusion (reversible)
   5,6-Dihydrouracil [extracellular] -> 5,6-Dihydrouracil [cytoplasm]

3147. Transport of 5-Amino-2-Oxopentanoic Acid, Extracellular
   5-Amino-2-Oxopentanoic Acid [cytoplasm] -> 5-Amino-2-Oxopentanoic Acid [extracellular]

3148. Transport of 5-Amino-2-Oxopentanoic Acid, Extracellular (reversible)
   5-Amino-2-Oxopentanoic Acid [extracellular] -> 5-Amino-2-Oxopentanoic Acid [cytoplasm]

3149. Sulfonated testosterone transport
   5Alpha-Dihydrotestosterone Sulfate [cytoplasm] -> 5Alpha-Dihydrotestosterone Sulfate [extracellular]

3150. Sulfonated testosterone transport (reversible)
   5Alpha-Dihydrotestosterone Sulfate [extracellular] -> 5Alpha-Dihydrotestosterone Sulfate [cytoplasm]

3151. 5 alpha dihydrotesterone transport
   17Beta-Hydroxy-5Alpha-Androstan-3-One [extracellular] -> 17Beta-Hydroxy-5Alpha-Androstan-3-One [cytoplasm]

3152. 5 alpha dihydrotesterone transport (reversible)
   17Beta-Hydroxy-5Alpha-Androstan-3-One [cytoplasm] -> 17Beta-Hydroxy-5Alpha-Androstan-3-One [extracellular]

3153. Transport of 5-Amino-4-Oxopentanoate, Proton Symport
   5-Amino-4-Oxopentanoate [cytoplasm] + 2 H+ [cytoplasm] -> 5-Amino-4-Oxopentanoate [extracellular] + 2 H+ [extracellular]

3154. 5 Aminolevulinate transport in via proton symport
   5-Amino-4-Oxopentanoate [extracellular] + H+ [extracellular] -> 5-Amino-4-Oxopentanoate [cytoplasm] + H+ [cytoplasm]

3155. Transport of 5-Amino-4-Oxopentanoate, Proton Symport (reversible)
   5-Amino-4-Oxopentanoate [extracellular] + 2 H+ [extracellular] -> 5-Amino-4-Oxopentanoate [cytoplasm] + 2 H+ [cytoplasm]

3156. Transport of 5-S-Cysteinyldopamine
   5-S-Cysteinyldopamine [cytoplasm] -> 5-S-Cysteinyldopamine [extracellular]

3157. Transport of 5-S-Cysteinyldopamine (reversible)
   5-S-Cysteinyldopamine [extracellular] -> 5-S-Cysteinyldopamine [cytoplasm]

3158. 5-Formyltetrahydrofolate Transport via Anion Exchange
   5-Formyltetrahydrofolate [extracellular] + H2O [cytoplasm] + 0.534786 prot_P41438 [cytoplasm] -> 5-Formyltetrahydrofolate [cytoplasm] + H2O [extracellular]
   Genes: Slc19a1

3159. 5-Formyltetrahydrofolate Transport via Anion Exchange (reversible)
   5-Formyltetrahydrofolate [cytoplasm] + H2O [extracellular] + 0.534786 prot_P41438 [cytoplasm] -> 5-Formyltetrahydrofolate [extracellular] + H2O [cytoplasm]
   Genes: Slc19a1

3160. Transport of 5-Guanidino-2-Oxopentanoic Acid, Extracellular
   5-Guanidino-2-Oxopentanoic Acid [cytoplasm] -> 5-Guanidino-2-Oxopentanoic Acid [extracellular]

3161. Transport of 5-Guanidino-2-Oxopentanoic Acid, Extracellular (reversible)
   5-Guanidino-2-Oxopentanoic Acid [extracellular] -> 5-Guanidino-2-Oxopentanoic Acid [cytoplasm]

3162. Xenobiotic transport
   5-Hydroxy Omeprazole [extracellular] -> 5-Hydroxy Omeprazole [cytoplasm]

3163. Xenobiotic transport (reversible)
   5-Hydroxy Omeprazole [cytoplasm] -> 5-Hydroxy Omeprazole [extracellular]

3164. Transport of 5(S)-HPETE, Active Transport
   5(S)-Hydroperoxyeicosatetraenoic Acid [cytoplasm] + ATP [cytoplasm] + H2O [cytoplasm] -> 5(S)-Hydroperoxyeicosatetraenoic Acid [extracellular] + ADP [cytoplasm] + H+ [cytoplasm] + Orthophosphate [cytoplasm]

3165. Transport of 5(S)-HPETE, Diffusion (reversible)
   5(S)-Hydroperoxyeicosatetraenoic Acid [extracellular] -> 5(S)-Hydroperoxyeicosatetraenoic Acid [cytoplasm]

3166. Transport of 5(S)-HPETE, Diffusion
   5(S)-Hydroperoxyeicosatetraenoic Acid [cytoplasm] -> 5(S)-Hydroperoxyeicosatetraenoic Acid [extracellular]

3167. Transport of 5-S-methyl-5-thioadenosine
   5-Methylthioadenosine [extracellular] -> 5-Methylthioadenosine [cytoplasm]

3168. Transport of 5-S-methyl-5-thioadenosine (reversible)
   5-Methylthioadenosine [cytoplasm] -> 5-Methylthioadenosine [extracellular]

3169. Transport of 5-oxoprolinate
   5-Oxoprolinate [extracellular] + 2 Sodium [extracellular] -> 5-Oxoprolinate [cytoplasm] + 2 Sodium [cytoplasm]

3170. Transport of 5-oxoprolinate (reversible)
   5-Oxoprolinate [cytoplasm] + 2 Sodium [cytoplasm] -> 5-Oxoprolinate [extracellular] + 2 Sodium [extracellular]

3171. Hydroxylated testosterone transport
   6-Beta-Hydroxy Testosterone [cytoplasm] -> 6-Beta-Hydroxy Testosterone [extracellular]

3172. Hydroxylated testosterone transport (reversible)
   6-Beta-Hydroxy Testosterone [extracellular] -> 6-Beta-Hydroxy Testosterone [cytoplasm]

3173. Transport of Cholesta-5, 7-Dien-3Beta-Ol, Active Transport
   Cholesta-5,7-Dien-3Beta-Ol [cytoplasm] + ATP [cytoplasm] + H2O [cytoplasm] -> Cholesta-5,7-Dien-3Beta-Ol [extracellular] + ADP [cytoplasm] + H+ [cytoplasm] + Orthophosphate [cytoplasm]

3174. Transport of Cholesta-5, 7-Dien-3Beta-Ol, Diffusion (reversible)
   Cholesta-5,7-Dien-3Beta-Ol [extracellular] -> Cholesta-5,7-Dien-3Beta-Ol [cytoplasm]

3175. Transport of Cholesta-5, 7-Dien-3Beta-Ol, Diffusion
   Cholesta-5,7-Dien-3Beta-Ol [cytoplasm] -> Cholesta-5,7-Dien-3Beta-Ol [extracellular]

3176. Transport of 7-Ketolithocholate, Active Transport
   7-Ketolithocholate [cytoplasm] + ATP [cytoplasm] + H2O [cytoplasm] + 633.859 prot_Q9JL39 [cytoplasm] -> 7-Ketolithocholate [extracellular] + ADP [cytoplasm] + H+ [cytoplasm] + Orthophosphate [cytoplasm]
   Genes: Abcb11

3177. Transport of 7-Ketolithocholate, Sodium Symport (reversible)
   7-Ketolithocholate [extracellular] + Sodium [extracellular] + 800.872 prot_A0A8V5KH54 [cytoplasm] -> 7-Ketolithocholate [cytoplasm] + Sodium [cytoplasm]
   Genes: Slc10a1

3178. Transport of 7-Ketolithocholate, Active Transport
   7-Ketolithocholate [cytoplasm] + ATP [cytoplasm] + H2O [cytoplasm] + 5.84558 prot_Q9CVX4 [cytoplasm] -> 7-Ketolithocholate [extracellular] + ADP [cytoplasm] + H+ [cytoplasm] + Orthophosphate [cytoplasm]
   Genes: Abcc3

3179. Transport of 7-Ketolithocholate, Sodium Symport
   7-Ketolithocholate [cytoplasm] + Sodium [cytoplasm] + 800.872 prot_A0A8V5KH54 [cytoplasm] -> 7-Ketolithocholate [extracellular] + Sodium [extracellular]
   Genes: Slc10a1

3180. Assumed Passive Diffusion into Extracellular Space
   Ammonioacetone [extracellular] -> Ammonioacetone [cytoplasm]

3181. Assumed Passive Diffusion into Extracellular Space (reversible)
   Ammonioacetone [cytoplasm] -> Ammonioacetone [extracellular]

3182. D-Arabitol Transport via Diffusion
   D-Arabitol [extracellular] -> D-Arabitol [cytoplasm]

3183. D-Arabitol Transport via Diffusion (reversible)
   D-Arabitol [cytoplasm] -> D-Arabitol [extracellular]

3184. D-arabinitol transport in via proton symporter
   D-Arabitol [extracellular] + H+ [extracellular] -> D-Arabitol [cytoplasm] + H+ [cytoplasm]

3185. D-arabinitol transport in via proton symporter (reversible)
   D-Arabitol [cytoplasm] + H+ [cytoplasm] -> D-Arabitol [extracellular] + H+ [extracellular]

3186. Acetaldehyde reversible transport
   Acetaldehyde [extracellular] -> Acetaldehyde [cytoplasm]

3187. Acetaldehyde reversible transport (reversible)
   Acetaldehyde [cytoplasm] -> Acetaldehyde [extracellular]

3188. Acetyl-coa transport
   Acetyl Coenzyme A [cytoplasm] + 48.8507 prot_Q3UWI3 [cytoplasm] -> Acetyl Coenzyme A [Golgi]
   Genes: Slc33a1

3189. Acetyl-coa transport (reversible)
   Acetyl Coenzyme A [Golgi] + 48.8507 prot_Q3UWI3 [cytoplasm] -> Acetyl Coenzyme A [cytoplasm]
   Genes: Slc33a1

3190. Acetone transport via proton symport
   Acetone [extracellular] + H+ [extracellular] + 0.747621 prot_P53986 [cytoplasm] -> Acetone [cytoplasm] + H+ [cytoplasm]
   Genes: Slc16a1

3191. Acetone transport via proton symport (reversible)
   Acetone [cytoplasm] + H+ [cytoplasm] + 0.747621 prot_P53986 [cytoplasm] -> Acetone [extracellular] + H+ [extracellular]
   Genes: Slc16a1

Subsystem: Transport, extracellular